p_salmonis62 (TeresaCoimbra/Biologia_Sistemas): via anaplerotica
Organism: an organism or community that the file does not name
3 reactions and 3 genes.

reaction | equation | compartment | EC | gene rule | PMID
rxn00161_c0: (S)-Malate:NADP+ oxidoreductase(oxaloacetate-decarboxylating) | L-Malate + NADP -> NADPH + Pyruvate + CO2 | cytoplasm | 1.1.1.40 | 0000000.0.peg.551 | -
rxn00159_c0: (S)-Malate:NADP+ oxidoreductase(oxaloacetate-decarboxylating) | L-Malate + NAD -> Pyruvate + CO2 + NADH | cytoplasm | 1.1.1.38, 1.1.1.39 | 0000000.0.peg.967 | -
rxn00251_c0: Orthophosphate:oxaloacetate carboxyl-lyase (phosphorylating) | H2O + CO2 + Phosphoenolpyruvate -> Phosphate + Oxaloacetate + 2 H+ | cytoplasm | 4.1.1.31 | 0000000.0.peg.1325 | -